GCA_001729785.1 (dienerlab/2026_strain_course): L-arginine biosynthesis II (acetyl cycle)
Organism: an organism or community that the file does not name
9 reactions and 13 genes.

1. hydrogen-carbonate:L-glutamine amido-ligase (ADP-forming, carbamate-phosphorylating) (rxn00414_c0), EC 6.3.5.5
   H2O + 2 ATP + L-Glutamine + H2CO3 → Phosphate + 2 H+ + 2 ADP + L-Glutamate + Carbamoylphosphate  (cytosol)
   Genes: CP017183_1_659 and CP017183_1_660
   KEGG R00575; MetaNetX MNXR96485

2. Acetyl-CoA:L-glutamate N-acetyltransferase (rxn00192_c0), EC 2.3.1.1
   L-Glutamate + Acetyl-CoA → H+ + CoA + N-Acetyl-L-glutamate  (cytosol)
   Genes: CP017183_1_3458 or CP017183_1_4178
   KEGG R00259; MetaNetX MNXR95259

3. ATP:N-acetyl-L-glutamate 5-phosphotransferase (rxn01917_c0), EC 2.7.2.8
   ATP + N-Acetyl-L-glutamate ⇌ ADP + n-acetylglutamyl-phosphate  (cytosol)
   Genes: CP017183_1_4179
   KEGG R02649; MetaNetX MNXR95256

4. N-acetyl-L-glutamate-5-semialdehyde:NADP+ 5-oxidoreductase (phosphrylating) (rxn02465_c0), EC 1.2.1.38
   Phosphate + NADP + 2-Acetamido-5-oxopentanoate ⇌ H+ + NADPH + n-acetylglutamyl-phosphate  (cytosol)
   Genes: CP017183_1_4180
   KEGG R03443; MetaNetX MNXR95530

5. N2-Acetyl-L-ornithine:2-oxoglutarate aminotransferase (rxn01637_c0), EC 2.6.1.11
   2-Oxoglutarate + N-Acetylornithine ⇌ L-Glutamate + 2-Acetamido-5-oxopentanoate  (cytosol)
   Genes: CP017183_1_1752 or CP017183_1_2846 or CP017183_1_3708 or CP017183_1_3963
   KEGG R02283; MetaNetX MNXR95388

6. Carbamoyl-phosphate:L-ornithine carbamoyltransferase (rxn01019_c0), EC 2.1.3.3
   Carbamoylphosphate + Ornithine → Phosphate + H+ + Citrulline  (cytosol)
   Genes: CP017183_1_482 or CP017183_1_492
   KEGG R01398; MetaNetX MNXR102137

7. L-Citrulline:L-aspartate ligase (AMP-forming) (rxn01434_c0), EC 6.3.4.5
   ATP + L-Aspartate + Citrulline → PPi + 2 H+ + AMP + L-Argininosuccinate  (cytosol)
   Genes: CP017183_1_3789
   MetaNetX MNXR95949

8. 2-(Nomega-L-arginino)succinate arginine-lyase (fumarate-forming) (rxn00802_c0), EC 4.3.2.1
   L-Argininosuccinate ⇌ Fumarate + L-Arginine  (cytosol)
   Genes: CP017183_1_4178
   MetaNetX MNXR95948

9. rxn07456 (rxn07456_c0), EC 6.3.5.5
   NH3 + 2 ATP + H2CO3 → Phosphate + 2 H+ + 2 ADP + Carbamoylphosphate  (cytosol)
   Genes: CP017183_1_659 and CP017183_1_660
   KEGG R07641; MetaNetX MNXR96486

Genes: CP017183_1_3458, CP017183_1_4178, CP017183_1_659, CP017183_1_660, CP017183_1_482, CP017183_1_492, CP017183_1_3789, CP017183_1_1752, CP017183_1_2846, CP017183_1_3708, CP017183_1_3963, CP017183_1_4179, CP017183_1_4180